Pathway: Biosynthesis of nucleotide sugars - Tomitella fengzijianii
KEGG pathway toy01250
Organism: Tomitella fengzijianii (Prokaryotes > Bacteria > Actinomycetota > Tomitella)
The steps and any description are KEGG's general ones. This genome's genes are matched to them by orthology.
Class: Pathway map

## UDP-MurNAc biosynthesis, Fru-6P => UDP-MurNAc (module M00995, complete in this genome)
(1) D-Fructose 6-phosphate => D-Glucosamine 6-phosphate. L-Glutamine + D-Fructose 6-phosphate <=> L-Glutamate + D-Glucosamine 6-phosphate (R00768, EC 2.6.1.16). Catalysed by glutamine---fructose-6-phosphate transaminase (isomerizing): glmS (FO059_03970).
(2) D-Glucosamine 6-phosphate => alpha-D-Glucosamine 1-phosphate. alpha-D-Glucosamine 1-phosphate <=> D-Glucosamine 6-phosphate (R02060, EC 5.4.2.10). Catalysed by phosphoglucosamine mutase: FO059_03945.
(3) alpha-D-Glucosamine 1-phosphate => N-Acetyl-alpha-D-glucosamine 1-phosphate. Acetyl-CoA + alpha-D-Glucosamine 1-phosphate <=> CoA + N-Acetyl-alpha-D-glucosamine 1-phosphate (R05332, EC 2.3.1.157). Catalysed by bifunctional UDP-N-acetylglucosamine pyrophosphorylase / glucosamine-1-phosphate N-acetyltransferase: glmU (FO059_06685).
(4) N-Acetyl-alpha-D-glucosamine 1-phosphate => UDP-N-acetyl-alpha-D-glucosamine. UTP + N-Acetyl-alpha-D-glucosamine 1-phosphate <=> Diphosphate + UDP-N-acetyl-alpha-D-glucosamine (R00416, EC 2.7.7.23). Catalysed by bifunctional UDP-N-acetylglucosamine pyrophosphorylase / glucosamine-1-phosphate N-acetyltransferase: glmU.
(5) UDP-N-acetyl-alpha-D-glucosamine => UDP-N-acetyl-3-(1-carboxyvinyl)-D-glucosamine. Phosphoenolpyruvate + UDP-N-acetyl-alpha-D-glucosamine <=> UDP-N-acetyl-3-(1-carboxyvinyl)-D-glucosamine + Orthophosphate (R00660, EC 2.5.1.7). Catalysed by UDP-N-acetylglucosamine 1-carboxyvinyltransferase: murA (FO059_08125).
(6) UDP-N-acetyl-3-(1-carboxyvinyl)-D-glucosamine => UDP-N-acetylmuramate. UDP-N-acetylmuramate + NAD+ <=> UDP-N-acetyl-3-(1-carboxyvinyl)-D-glucosamine + NADH + H+ (R03191, EC 1.3.1.98). Catalysed by UDP-N-acetylmuramate dehydrogenase: FO059_14325. Alternatively: UDP-N-acetylmuramate + NADP+ <=> UDP-N-acetyl-3-(1-carboxyvinyl)-D-glucosamine + NADPH + H+ (R03192, EC 1.3.1.98). Catalysed by UDP-N-acetylmuramate dehydrogenase: FO059_14325.

## dTDP-L-Rha biosynthesis, Glc-1P => dTDP-L-Rha (module M00793, complete in this genome)
(1) D-Glucose 1-phosphate => dTDP-glucose. dTTP + D-Glucose 1-phosphate <=> Diphosphate + dTDP-glucose (R02328, EC 2.7.7.24). Catalysed by glucose-1-phosphate thymidylyltransferase: rfbA (FO059_02815).
(2) dTDP-glucose => dTDP-4-oxo-6-deoxy-D-glucose. dTDP-glucose <=> dTDP-4-oxo-6-deoxy-D-glucose + H2O (R06513, EC 4.2.1.46). Catalysed by dTDP-glucose 4,6-dehydratase: rfbB (FO059_02805).
(3) dTDP-4-oxo-6-deoxy-D-glucose <=> dTDP-4-dehydro-beta-L-rhamnose (R06514, EC 5.1.3.13). Catalysed by dTDP-4-dehydrorhamnose 3,5-epimerase: FO059_02810, FO059_03990.
(4) dTDP-4-dehydro-beta-L-rhamnose => dTDP-L-rhamnose. dTDP-L-rhamnose + NADP+ <=> dTDP-4-dehydro-beta-L-rhamnose + NADPH + H+ (R02777, EC 1.1.1.133). Catalysed by dTDP-4-dehydrorhamnose reductase: rfbD (FO059_04805).

## GDP-Man biosynthesis, Fru-6P => GDP-Man (module M01000, complete in this genome)
(1) D-Fructose 6-phosphate <=> D-Mannose 6-phosphate. D-Mannose 6-phosphate <=> D-Fructose 6-phosphate (R00772, EC 5.3.1.8). Catalysed by mannose-6-phosphate isomerase: manA (FO059_04865).
(2) D-Mannose 6-phosphate <=> D-Mannose 1-phosphate (R01818, EC 5.4.2.8). Catalysed by phosphomannomutase: FO059_04620, FO059_04850.
(3) D-Mannose 1-phosphate => GDP-mannose. GTP + D-Mannose 1-phosphate <=> Diphosphate + GDP-mannose (R00885, EC 2.7.7.13). Catalysed by mannose-1-phosphate guanylyltransferase: FO059_04815.

## UDP-Gal biosynthesis, Gal => UDP-Gal (module M00554, complete in this genome)
(1) alpha-D-Galactose => alpha-D-Galactose 1-phosphate. ATP + alpha-D-Galactose <=> ADP + alpha-D-Galactose 1-phosphate (R01092, EC 2.7.1.6). Catalysed by galactokinase: FO059_10535.
(2) alpha-D-Galactose 1-phosphate => UDP-alpha-D-galactose. UDP-glucose + alpha-D-Galactose 1-phosphate <=> D-Glucose 1-phosphate + UDP-alpha-D-galactose (R00955, EC 2.7.7.12). Catalysed by UDPglucose--hexose-1-phosphate uridylyltransferase: galT (FO059_10530).

## UDP-Galf biosynthesis, UDP-Glc => UDP-Galf (module M01004, complete in this genome)
(1) UDP-glucose <=> UDP-alpha-D-galactose (R00291, EC 5.1.3.2). Catalysed by UDP-glucose 4-epimerase: FO059_02800, galE (FO059_10120), FO059_14245.
(2) UDP-alpha-D-galactose <=> UDP-alpha-D-galactofuranose (R00505, EC 5.4.99.9). Catalysed by UDP-galactopyranose mutase: glf (FO059_02135).

## UDP-Glc biosynthesis, Glc => UDP-Glc (module M00549, partly present)
(1) alpha-D-Glucose => alpha-D-Glucose 6-phosphate. ATP + alpha-D-Glucose <=> ADP + alpha-D-Glucose 6-phosphate (R01786, EC 2.7.1.2). Catalysed by glucokinase: FO059_11900. Alternatively: Polyphosphate + alpha-D-Glucose <=> Polyphosphate + alpha-D-Glucose 6-phosphate (R02189, EC 2.7.1.63). Catalysed by polyphosphate glucokinase: FO059_10050.
(2) alpha-D-Glucose 6-phosphate => D-Glucose 1-phosphate. Reaction R00959. No gene is listed for this step.
(3) D-Glucose 1-phosphate => UDP-glucose. UTP + D-Glucose 1-phosphate <=> Diphosphate + UDP-glucose (R00289, EC 2.7.7.9). Catalysed by UTP--glucose-1-phosphate uridylyltransferase: FO059_06440.

## Further reactions
D-glycero-beta-D-manno-Heptose 1-phosphate => ADP-D-glycero-beta-D-manno-heptose. ATP + D-glycero-beta-D-manno-Heptose 1-phosphate <=> Diphosphate + ADP-D-glycero-beta-D-manno-heptose (R05644, EC 2.7.7.70). Catalysed by D-glycero-beta-D-manno-heptose 1-phosphate adenylyltransferase: FO059_06200.
D-Glucose 1-phosphate => CDP-glucose. CTP + D-Glucose 1-phosphate <=> Diphosphate + CDP-glucose (R00956, EC 2.7.7.33). Catalysed by glucose-1-phosphate cytidylyltransferase: FO059_04005.
CDP-4-dehydro-6-deoxy-D-glucose => CDP-4-dehydro-3,6-dideoxy-D-glucose. CDP-4-dehydro-3,6-dideoxy-D-glucose + NAD+ + H2O <=> CDP-4-dehydro-6-deoxy-D-glucose + NADH + H+ (R03391, EC 1.17.1.1). Catalysed by CDP-4-dehydro-6-deoxyglucose reductase, E1: FO059_00680.
CDP-4-dehydro-6-deoxy-D-glucose => CDP-4-dehydro-3,6-dideoxy-D-glucose. CDP-4-dehydro-3,6-dideoxy-D-glucose + NADP+ + H2O <=> CDP-4-dehydro-6-deoxy-D-glucose + NADPH + H+ (R03392, EC 1.17.1.1). Catalysed by CDP-4-dehydro-6-deoxyglucose reductase, E1: FO059_00680.
UDP-N-acetyl-alpha-D-glucosamine => UDP-N-acetyl-2-amino-2-deoxy-D-glucuronate. UDP-N-acetyl-alpha-D-glucosamine + 2 NAD+ + H2O <=> UDP-N-acetyl-2-amino-2-deoxy-D-glucuronate + 2 NADH + 2 H+ (R00421, EC 1.1.1.136). Catalysed by UDP-N-acetyl-D-glucosamine dehydrogenase: FO059_17370.
GDP-mannose => GDP-D-mannuronate. GDP-mannose + H2O + 2 NAD+ <=> GDP-D-mannuronate + 2 NADH + 2 H+ (R00880, EC 1.1.1.132). Catalysed by GDP-mannose 6-dehydrogenase: FO059_04060.
alpha-D-Glucose 6-phosphate <=> D-Fructose 6-phosphate (R13199, EC 5.3.1.9). Catalysed by glucose-6-phosphate isomerase: FO059_06305.
UDP-glucose => UDP-6-sulfoquinovose. UDP-glucose + Sulfite <=> UDP-6-sulfoquinovose + H2O (R05775, EC 3.13.1.1). Catalysed by UDP-sulfoquinovose synthase: FO059_01460, FO059_16185.
UDP-L-arabinose <=> UDP-L-arabinofuranose (R09009, EC 5.4.99.9). Catalysed by UDP-galactopyranose mutase: glf.

## Modules complete in this genome
UDP-Gal biosynthesis, Gal => UDP-Gal (M00554)
dTDP-L-Rha biosynthesis, Glc-1P => dTDP-L-Rha (M00793)
UDP-GlcNAc biosynthesis, prokaryotes, Fru-6P => UDP-GlcNAc (M00909)
UDP-MurNAc biosynthesis, Fru-6P => UDP-MurNAc (M00995)
UDP-Galf biosynthesis, UDP-Glc => UDP-Galf (M01004)
GDP-Man biosynthesis, Fru-6P => GDP-Man (M01000)
